Geraniol degradation in Arabidopsis thaliana
Subsystem of Model Exported from COBRA Toolbox (sysbiolux/ISB705MetabolicNetworkModeling), a genome-scale metabolic model of Arabidopsis thaliana. It holds 3 reactions and 5 genes.

1. acetyl-CoA C-acyltransferase, putative / 3-ketoacyl-CoA thiolase, putative, EC 2.3.1.16
   7-Methyl-3-oxo-6-octenoyl-CoA + CoA_c → 5-Methylhex-4-enoyl-CoA + Acetyl-CoA  (unknownCompartment3)
   Genes: PKT4 or PKT3 or KAT5

2. enoyl-CoA hydratase/isomerase family protein, EC 4.2.1.17
   (2E)-5-Methylhexa-2,4-dienoyl-CoA + H2O_c → 3-Hydroxy-5-methylhex-4-enoyl-CoA  (unknownCompartment3)
   Genes: ECHIA or AT4G16800

3. acetyl-CoA C-acyltransferase, putative / 3-ketoacyl-CoA thiolase, putative, EC 2.3.1.16
   5-Methyl-3-oxo-4-hexenoyl-CoA + CoA_c → 3-Methylcrotonyl-CoA + Acetyl-CoA  (unknownCompartment3)
   Genes: PKT4 or PKT3 or KAT5

Genes: PKT4, PKT3, KAT5, ECHIA, AT4G16800